Cardiolipin Biosynthesis CL(a-13:0/a-17:0/i-17:0/i-13:0) (SMP0044492, PW045396)

Organism: Homo sapiens
Category: Disease

Reactions:
1. NADH + Dihydroxyacetone phosphate + Hydrogen Ion => NAD + Glycerol 3-phosphate; enzyme: Glycerol-3-phosphate dehydrogenase [NAD(+)], cytoplasmic (GPD1)
2. Anteisotridecanoyl-CoA + Glycerol 3-phosphate => Coenzyme A + LPA(a-13:0/0:0); enzyme: Glycerol-3-phosphate acyltransferase 1, mitochondrial (GPAM)
3. Anteisoheptadecanoyl-CoA + LPA(a-13:0/0:0) => Coenzyme A + PA(a-13:0/a-17:0); enzyme: 1-acyl-sn-glycerol-3-phosphate acyltransferase epsilon (AGPAT5)
4. Cytidine triphosphate + PA(a-13:0/a-17:0) => CDP-DG(a-13:0/a-17:0) + Pyrophosphate; enzyme: Phosphatidate cytidylyltransferase 2 (CDS2); EC 2.7.7.41
5. CDP-DG(a-13:0/a-17:0) + Glycerol 3-phosphate => Cytidine monophosphate + PGP(a-13:0/a-17:0); enzyme: CDP-diacylglycerol--glycerol-3-phosphate 3-phosphatidyltransferase, mitochondrial (PGS1); EC 2.7.8.5
6. Water + PGP(a-13:0/a-17:0) => PG(a-13:0/a-17:0) + Phosphate; enzyme: Phosphatidylglycerophosphatase and protein-tyrosine phosphatase 1 (PTPMT1)
7. PG(a-13:0/a-17:0) + CDP-DG(i-17:0/i-13:0) => Cytidine monophosphate + CL(a-13:0/a-17:0/i-17:0/i-13:0); enzyme: Cardiolipin synthase (CRLS1)

Linked pathways:
Glycolysis via Dihydroxyacetone phosphate

Proteins:
Phosphatidate cytidylyltransferase 2 (CDS2, O95674); Cardiolipin synthase (CRLS1, Q9UJA2); CDP-diacylglycerol--glycerol-3-phosphate 3-phosphatidyltransferase, mitochondrial (PGS1, Q32NB8); Glycerol-3-phosphate acyltransferase 1, mitochondrial (GPAM, Q9HCL2); Glycerol-3-phosphate dehydrogenase [NAD(+)], cytoplasmic (GPD1, P21695); Phosphatidylglycerophosphatase and protein-tyrosine phosphatase 1 (PTPMT1, Q8WUK0); 1-acyl-sn-glycerol-3-phosphate acyltransferase epsilon (AGPAT5, Q9NUQ2)

Metabolites:
Anteisoheptadecanoyl-CoA; Anteisotridecanoyl-CoA; CDP-DG(a-13:0/a-17:0); CDP-DG(i-17:0/i-13:0); CL(a-13:0/a-17:0/i-17:0/i-13:0); Coenzyme A; Cytidine monophosphate; Cytidine triphosphate; Dihydroxyacetone phosphate; Glycerol 3-phosphate; Hydrogen Ion; LPA(a-13:0/0:0); NAD; NADH; PA(a-13:0/a-17:0); PG(a-13:0/a-17:0); PGP(a-13:0/a-17:0); Phosphate; Pyrophosphate; Water

Summary:
Cardiolipin (CL) is an important component of the inner mitochondrial membrane where it constitutes about 20% of the total lipid composition. It is essential for the optimal function of numerous enzymes that are involved in mitochondrial energy metabolism. (Wikipedia) Cardiolipin biosynthesis occurs mainly in the mitochondria, but there also exists an alternative synthesis route for CDP-diacylglycerol that takes place in the endoplasmic reticulum. This second route may supplement this pathway. All membrane-localized enzymes are coloured dark green in the image. First, dihydroxyacetone phosphate (or glycerone phosphate) from glycolysis is used by the cytosolic enzyme glycerol-3-phosphate dehydrogenase [NAD(+)] to synthesize sn-glycerol 3-phosphate. Second, the mitochondrial outer membrane enzyme glycerol-3-phosphate acyltransferase esterifies an acyl-group to the sn-1 position of sn-glycerol 3-phosphate to form 1-acyl-sn-glycerol 3-phosphate (lysophosphatidic acid or LPA). Third, the enzyme 1-acyl-sn-glycerol-3-phosphate acyltransferase converts LPA into phosphatidic acid (PA or 1,2-diacyl-sn-glycerol 3-phosphate) by esterifying an acyl-group to the sn-2 position of the glycerol backbone. PA is then transferred to the inner mitochondrial membrane to continue cardiolipin synthesis. Fourth, magnesium-dependent phosphatidate cytidylyltransferase catalyzes the conversion of PA into CDP-diacylglycerol. Fifth, CDP-diacylglycerol--glycerol-3-phosphate 3-phosphatidyltransferase synthesizes phosphatidylglycerophosphate (PGP). Sixth, phosphatidylglycerophosphatase and protein-tyrosine phosphatase dephosphorylates PGP to form phosphatidylglycerol (PG). Last, cardiolipin synthase catalyzes the synthesis of cardiolipin by transferring a phosphatidyl group from a second CDP-diacylglycerol to PG. It requires a divalent metal cation cofactor. Newly synthesized cardiolipins undergo remodeling, a process carried out by the enzyme tafazzin. A mutated tafazzin gene disrupts this post-synthetic remodeling and causes Barth syndrome (BTHS), an X-linked human disease (PMID: 16973164). BTHS patients seem to lack acyl specificity and consequently, many potential cardiolipin species can exist (PMID: 16226238).

References:
PMID 16678169, PMID 21173190, PMID 22409430, PMID 18238778, PMID 16460752, PMID 24549054, PMID 7772607, PMID 14702039, PMID 17974005